AGORA2 Enterobacter sp MGH 8: Vitamin B6 metabolism
Organism: Enterobacter sp MGH 8
13 reactions and 11 genes.

1. Erythrose 4-phosphate dehydrogenase (E4PD), EC 1.2.1.72
   D-Erythrose 4-phosphate + H2O + NAD+ <-> 4-Phospho-D-erythronate + 2 H+ + NADH  (cytosol)
   Genes: (L354_RS11160 or L354_RS14695) or L354_RS05670

2. Erythronate 4-phosphate (4per) dehydrogenase (PERD), EC 1.1.1.290
   4-Phospho-D-erythronate + NAD+ <-> H+ + NADH + 2-Oxo-3-hydroxy-4-phosphobutanoate  (cytosol)
   Genes: L354_RS08525

3. O-Phospho-4-hydroxy-L-threonine:2-oxoglutarate aminotransferase (OHPBAT), EC 2.6.1.52
   L-glutamate + 2-Oxo-3-hydroxy-4-phosphobutanoate <-> 2-Oxoglutarate + O-Phospho-4-hydroxy-L-threonine  (cytosol)
   Genes: L354_RS15760

4. 4-Hydroxy-L-threonine synthase (4HTHRS), EC 4.2.3.1
   H2O + O-Phospho-4-hydroxy-L-threonine -> 4-Hydroxy-L-threonine + phosphate  (cytosol)
   Genes: L354_RS19820

5. NAD-dependent threonine 4-phosphate dehydrogenase (PHTHRDH), EC 1.1.1.262
   NAD+ + O-Phospho-4-hydroxy-L-threonine <-> 2-Amino-3-oxo-4-phosphonooxybutyrate + H+ + NADH  (cytosol)
   Genes: L354_RS19675

6. pyridoxine 5-phosphate synthase (PDX5PSYN), EC 2.6.99.2
   3-Amino-2-oxopropyl phosphate + 1-deoxy-D-xylulose 5-phosphate -> 2 H2O + H+ + Pyridoxine 5-phosphate + phosphate  (cytosol)
   Genes: L354_RS07450

7. Pyridoxine 5-Phosphate Oxidase (PDX5PO), EC 1.4.3.5
   O2 + Pyridoxine 5-phosphate -> Hydrogen peroxide + Pyridoxal 5-phosphate  (cytosol)
   Genes: L354_RS13980

8. pyridoxine 5-phosphate oxidase (anaerboic (PDX5PO2), EC 1.4.3.5
   NAD+ + Pyridoxine 5-phosphate -> H+ + NADH + Pyridoxal 5-phosphate  (cytosol)

9. Pyridoxine biosynthesis glutamine amidotransferase (PLPS), EC 2.4.2.-
   Glyceraldehyde 3-phosphate + L-glutamine + D-ribulose 5-phosphate(2-) -> L-glutamate + 3 H2O + H+ + phosphate + Pyridoxal 5-phosphate  (cytosol)

10. Pyridoxamine Kinase (PYDAMK), EC 2.7.1.35
   ATP + Pyridoxamine -> ADP + H+ + Pyridoxamine 5-phosphate  (cytosol)
   Genes: L354_RS08020 or L354_RS13970

11. Pyridoxamine 5-Phosphate Oxidase (PYAM5POr), EC 1.4.3.5
   H2O + O2 + Pyridoxamine 5-phosphate -> Hydrogen peroxide + Ammonium + Pyridoxal 5-phosphate  (cytosol)
   Genes: L354_RS13980

12. Pyridoxal Kinase (PYDXK), EC 2.7.1.35
   ATP + Pyridoxal -> ADP + H+ + Pyridoxal 5-phosphate  (cytosol)
   Genes: L354_RS08020 or L354_RS13970

13. Pyridoxine Kinase (PYDXNK), EC 2.7.1.35
   ATP + Pyridoxine -> ADP + H+ + Pyridoxine 5-phosphate  (cytosol)
   Genes: L354_RS13970 or L354_RS08020

Genes: L354_RS19820, L354_RS11160, L354_RS14695, L354_RS05670, L354_RS15760, L354_RS13980, L354_RS07450, L354_RS08525, L354_RS19675, L354_RS08020, L354_RS13970